Pentose phosphate pathway in Enterococcus faecalis UAA1180
Subsystem of AGORA2 Enterococcus faecalis UAA1180, a genome-scale metabolic model of Enterococcus faecalis UAA1180, version 2.01. It holds 21 reactions and 18 genes.

1. Deoxyribokinase (DRBK), EC 2.7.1.15
   ATP + 2-deoxy-D-ribose => 2-deoxy-D-ribose 5-phosphate(2-) + ADP + H+  (cytosol)
   Genes: UA1_RS14730

2. 2-Deoxy-D-ribose-5-phosphate acetaldehyde-lyase (DRPAr), EC 4.1.2.4
   2-deoxy-D-ribose 5-phosphate(2-) <=> Acetaldehyde + Glyceraldehyde 3-phosphate  (cytosol)
   Genes: UA1_RS17155

3. Transketolase (TKT1), EC 2.2.1.1
   alpha-D-Ribose 5-phosphate + D-xylulose 5-phosphate(2-) <=> Glyceraldehyde 3-phosphate + Sedoheptulose 7-phosphate  (cytosol)
   Genes: 1158552.3.1301_42.peg

4. Transketolase (TKT2), EC 2.2.1.1
   D-Erythrose 4-phosphate + D-xylulose 5-phosphate(2-) <=> D-Fructose 6-phosphate + Glyceraldehyde 3-phosphate  (cytosol)
   Genes: 1158552.3.1301_42.peg

5. ATPSedoheptulose 7-phosphate 1-phosphotransferase (PFK_3), EC 2.7.1.11
   ATP + Sedoheptulose 7-phosphate => ADP + H+ + Sedoheptulose 1,7-bisphosphate  (cytosol)
   Genes: UA1_RS06940

6. Sedoheptulose 1,7-bisphosphate D-glyceraldehyde-3-phosphate-lyase (FBA3), EC 4.1.2.13
   Sedoheptulose 1,7-bisphosphate <=> Dihydroxyacetone phosphate + D-Erythrose 4-phosphate  (cytosol)
   Genes: UA1_RS07840

7. 2-Deoxy-D-Ribose 1-Phosphate 1, 5-Phosphomutase Ec:5.4.2.7 (r0570)
   2-Deoxy-D-ribose 1-phosphate <=> 2-deoxy-D-ribose 5-phosphate(2-)  (cytosol)
   Genes: UA1_RS17195

8. glucose 6-phosphate dehydrogenase (G6PDH2)
   D-Glucose 6-phosphate + NADP+ => 6-phospho-D-glucono-1,5-lactone + H+ + NADPH  (cytosol)
   Genes: UA1_RS06730

9. 6-Phosphogluconolactonase (PGL), EC 3.1.1.31
   6-phospho-D-glucono-1,5-lactone + H2O => 6-Phospho-D-gluconate + H+  (cytosol)
   Genes: 1158552.3.1558_32.peg

10. 6-phosphogluconate dehydratase (EDD), EC 4.2.1.12
   6-Phospho-D-gluconate => 2-Dehydro-3-deoxy-D-gluconate 6-phosphate + H2O  (cytosol)

11. 2-dehydro-3-deoxy-phosphogluconate aldolase (EDA), EC 4.1.2.14
   2-Dehydro-3-deoxy-D-gluconate 6-phosphate => Glyceraldehyde 3-phosphate + Pyruvate  (cytosol)

12. Phosphogluconate Dehydrogenase (GND), EC 1.1.1.351, 1.1.1.44
   6-Phospho-D-gluconate + NADP+ => CO2 + NADPH + D-ribulose 5-phosphate(2-)  (cytosol)
   Genes: 1158552.3.2514_18.peg or 1158552.3.791_18.peg

13. Ribulose 5-Phosphate 3-Epimerase (RPE), EC 5.1.3.1
   D-ribulose 5-phosphate(2-) <=> D-xylulose 5-phosphate(2-)  (cytosol)
   Genes: UA1_RS15560 or UA1_RS09245

14. Ribose-5-Phosphate Isomerase (RPI), EC 5.3.1.6
   alpha-D-Ribose 5-phosphate <=> D-ribulose 5-phosphate(2-)  (cytosol)
   Genes: 1158552.3.2828_39.peg

15. Glucose dehydrogenase (ubiquinone-8 as acceptor) (GLCDe)
   D-glucose [extracellular space] + H2O [extracellular space] + Ubiquinone-8 [cytosol] => D-gluconate [extracellular space] + H+ [extracellular space] + Ubiquinol-8 [cytosol]

16. gluconokinase (GNK), EC 2.7.1.12
   ATP + D-gluconate => 6-Phospho-D-gluconate + ADP + H+  (cytosol)
   Genes: UA1_RS16065

17. beta-D-Glucose:NAD+ 1-oxoreductase (GNOX), EC 1.1.1.47
   beta D-glucose + NAD+ <=> Gluconolactone + H+ + NADH  (cytosol)
   Genes: 1158552.3.1822_16.peg or 1158552.3.2761_16.peg

18. beta-D-Glucose:NADP+ 1-oxoreductase (GNOXy), EC 1.1.1.47
   beta D-glucose + NADP+ <=> Gluconolactone + H+ + NADPH  (cytosol)
   Genes: 1158552.3.1822_16.peg or 1158552.3.2761_16.peg

19. Phosphopentomutase (PPM), EC 5.4.2.-, 5.4.2.2, 5.4.2.7
   alpha-D-Ribose 1-phosphate <=> alpha-D-Ribose 5-phosphate  (cytosol)
   Genes: UA1_RS17195

20. Phosphoribosylpyrophosphate Synthetase (PRPPS), EC 2.7.6.1
   ATP + alpha-D-Ribose 5-phosphate <=> AMP + H+ + 5-Phospho-alpha-D-ribose 1-diphosphate  (cytosol)
   Genes: UA1_RS11555 or UA1_RS15755

21. Ribokinase (RBK), EC 2.7.1.15
   ATP + D-ribose => ADP + H+ + alpha-D-Ribose 5-phosphate  (cytosol)
   Genes: UA1_RS14730